# Flagellar assembly - Borreliella afzelii HLJ01
KEGG pathway bafh02040
Organism: Borreliella afzelii HLJ01 (Prokaryotes > Bacteria > Spirochaetota > Borreliella)
Derived from the reference map by orthology, which does not show that the pathway is active here.
Class: Cellular Processes > Cell motility

Genes:
* fliE (BafHLJ01_0320): flagellar hook-basal body protein FliE [K02408]
* fliF (BafHLJ01_0319): flagellar MS-ring protein [K02409]
* fliG (BafHLJ01_0318): flagellar motor switch protein G [K02410]
* fliG-1 (BafHLJ01_0240): flagellar motor switch protein [K02410]
* fliH (BafHLJ01_0317): flagellar assembly protein H [K02411]
* fliI (BafHLJ01_0316): flagellum-specific ATP synthase [K02412; EC 7.4.2.8]
* fliL (BafHLJ01_0305): flagellar basal body-associated protein FliL [K02415]
* fliM (BafHLJ01_0304): flagellar motor switch protein FliM [K02416]
* fliN (BafHLJ01_0303): flagellar motor switch protein [K02417]
* fliZ (BafHLJ01_0302): flagellar biosynthesis protein FliZ [K02418]
* fliP (BafHLJ01_0301): flagellar biosynthesis protein FliP [K02419]
* fliQ (BafHLJ01_0300): flagellar biosynthesis protein [K02420]
* fliR (BafHLJ01_0298): flagellar biosynthesis protein [K02421]
* flhA (BafHLJ01_0296): flagellar biosynthesis protein FlhA [K02400]
* flhB (BafHLJ01_0297): flagellar biosynthesis protein FlhB [K02401]
* flgB (BafHLJ01_0322): flagellar basal body rod protein FlgB [K02387]
* flgC (BafHLJ01_0321): flagellar basal body rod protein FlgC [K02388]
* flgD (BafHLJ01_0311): flagellar basal body rod modification protein [K02389]
* flgE (BafHLJ01_0310): flagellar hook protein FlgE [K02390]
* flhO (BafHLJ01_0854): flagellar hook-basal body complex protein [K02391]
* flgG (BafHLJ01_0853): flagellar basal body rod protein FlgG [K02392]
* flgI (BafHLJ01_0851): flagellar basal body P-ring protein [K02394]
* BafHLJ01_0850: hypothetical protein [K02395]
* flgK (BafHLJ01_0187): flagellar hook-associated protein FlgK [K02396]
* flgL (BafHLJ01_0188): flagellar hook-associated protein FlgL [K02397]
* flaB (BafHLJ01_0152): flagellin [K02406]
* fliD (BafHLJ01_0153): flagellar hook-associated protein FliD [K02407]
* flaJ (BafHLJ01_0599): flagellar protein [K02422]
* motA (BafHLJ01_0308): flagellar motor rotation protein A [K02556]
* motB (BafHLJ01_0306): flagellar motor protein MotB [K02557]
* rpoD (BafHLJ01_0782): RNA polymerase sigma factor RpoD [K03086]
* ntrA (BafHLJ01_0494): RNA polymerase sigma-54 factor [K03092]
